Reactions with no subsystem in Fusobacterium ulcerans
Subsystem of 861.4 (emmamglass/ProbioticsAndWomensHealth), a genome-scale metabolic model of Fusobacterium ulcerans. It holds 87 reactions and 126 genes.
The model names genes by KEGG entries, such as taz:TREAZ_3199. These are probably homologs, not this organism's own genes.

1. O3-Acetyl-L-serine acetate-lyase (adding hydrogen sulfide), EC 2.5.1.47, 2.5.1.49
   H2S2O3 + O-Acetyl-L-serine + trdrd ⇌ Acetate + Sulfite + L-Cysteine + trdox + H+  (cytosol)
   Genes: taz:TREAZ_3199

2. Citrate Oxaloacetate-Lyase (Forming Acetate From The Pro-S Carboxymethyl Group Of Citrate), EC 4.1.3.6
   Citrate ⇌ Oxaloacetate + Acetate  (cytosol)
   Genes: ful:C4N20_01130 or ful:C4N20_08405 or ful:C4N20_08395 or ful:C4N20_08400 or ful:C4N20_01135 or ful:C4N20_01140

3. Acetate:citrate-(pro-3S)-lyase(thiol-form) ligase (AMP-forming), EC 6.2.1.22
   Citrate (pro-3S)-lyase (thiol form) + ATP + Acetate ⇌ Citrate (pro-3S)-lyase (acetyl form) + PPi + AMP + H+  (cytosol)
   Genes: ful:C4N20_02765

4. Hydrogen Sulfide Nadp Oxidoreductase
   3 H2O + NADP + H2S ⇌ NADPH + 5 H+ + Sulfite  (cytosol)
   Genes: salq:SYNTR_0268 or ful:C4N20_08000 or ful:C4N20_11600 or ful:C4N20_11610 or ful:C4N20_11605 or gme:Gmet_3430 or ful:C4N20_08010 or ful:C4N20_08005

5. Protein biosynthesis
   0.05 L-Tryptophan + 0.5 L-Alanine + 0.25 L-Arginine + 0.5 L-Asparagine + 0.5 L-Aspartate + 0.05 L-Cysteine + 0.25 L-Glutamine + 0.5 L-Glutamate + 0.5 Glycine + 0.05 L-Histidine + 0.5 L-Isoleucine + 0.5 L-Leucine + 0.5 L-Lysine + 0.25 L-Methionine + 0.5 L-Phenylalanine + 0.25 L-Proline + 0.5 L-Serine + 0.5 L-Threonine + 0.25 L-Tyrosine + 0.5 L-Valine + H2O + 20 ATP → Protein biosynthesis + 20 ADP + 20 Phosphate  (cytosol)

6. Biomass Reaction
   0.4 Protein biosynthesis + 0.15 RNA transcription + 0.05 DNA replication + 0.05 Lipid + 0.2 Cofactor Pool + 20 H2O + 20 ATP → Biomass + 20 ADP + 20 Phosphate  (cytosol)

7. ATP:adenylylsulfate 3'-phosphotransferase, EC 2.7.1.25
   Adenylylselenate + ATP ⇌ 3'-Phosphoadenylylselenate + ADP + H+  (cytosol)
   Genes: min:Minf_1880 or chel:AL346_24295 or aoz:HUE56_19560 or pmob:HG718_01310 or rpd:RPD_1153 or cpat:CLPA_c35200 or rpe:RPE_1761

8. Monocarboxylic acid amide amidohydrolase, EC 3.5.1.4
   Monocarboxylic acid amide + H2O ⇌ Carboxylic acid + NH3  (cytosol)
   Genes: ful:C4N20_07140 or lagg:B0E33_10030

9. 3'(2'),5'-BISPHOSPHATE-NUCLEOTIDASE-RXN, EC 3.1.3.7
   Adenosine 3-5-bisphosphate + H2O → Phosphate + AMP  (cytosol)
   Genes: ful:C4N20_03730 or fva:FV113G1_01130 or dat:HRM2_10850 or des:DSOUD_2773 or ful:C4N20_15255 or cbn:CbC4_0844

10. Pled, EC 2.7.7.65
   2 GTP ⇌ cdiGMP + 2 PPi + 2 H+  (cytosol)
   Genes: kol:Kole_0593 or mpz:Marpi_0955 or jal:BZG29_19220 or fln:FLA_1421 or hax:BALOs_2501 or csq:CSCA_1944 or salh:HMF8227_02795 or slac:SKTS_23530 or ddh:Desde_0465 or mpy:Mpsy_1340 or ocy:OSSY52_08920 or kst:KSMBR1_1896 or gtl:EP073_00665 or top:TOPB45_0471 or twi:Thewi_2388 or des:DSOUD_1479 or ful:C4N20_05215 or nap:C3L23_00405 or slac:SKTS_20840 or jsv:CNX70_19400 or cpaf:C6V80_04745

11. Phosphodiesterase (Misleading), EC 3.1.4.52
   H2O + cdiGMP ⇌ 5'-Phosphoguanylyl(3'->5')guanosine + H+  (cytosol)
   Genes: eal:EAKF1_ch0017 or cfar:CI104_13055 or kna:B0W47_00965 or cak:Caul_4493 or ksc:CD178_02739 or cko:CKO_00437 or keu:S101446_02025

12. (S)-2-Acetolactate pyruvate-lyase (carboxylating), EC 2.2.1.6
   2-Hydroxyethyl-ThPP + Pyruvate ⇌ TPP + (2S)-2-hydroxy-2-methyl-3-oxobutanoate  (cytosol)
   Genes: rub:GBA63_11955

13. (S)-2-Aceto-2-hydroxybutanoate pyruvate-lyase (carboxylating), EC 2.2.1.6
   2-Oxobutyrate + 2-Hydroxyethyl-ThPP ⇌ 2-Aceto-2-hydroxybutanoate + TPP  (cytosol)
   Genes: rub:GBA63_11955

14. 2-Acetolactate pyruvate-lyase (carboxylating), EC 2.2.1.6
   Pyruvate + 2-Hydroxyethyl-ThPP ⇌ TPP + ALCTT  (cytosol)
   Genes: rub:GBA63_11955

15. Udp-N-Acetyl-D-Galactosamine:D-Glucuronyl-N-Acetyl-1,3-Beta-D-Galactosaminylproteoglycan Beta-1,4-N-Acetylgalactosaminyltransferase, EC 2.4.1.175
   D-Glucuronyl-N-acetyl-1,3-beta-D-galactosaminylproteoglycan + UDP-N-acetyl-D-galactosamine ⇌ N-Acetyl-beta-D-galactosaminyl-1,4-beta-D-glucuronyl-N-acetyl-1,3- beta-D-galactosaminylproteoglycan + UDP  (cytosol)
   Genes: fbl:Fbal_0446 or aym:YM304_30210 or pmul:DR93_1611

16. dTDPglucose 4-epimerase, EC 5.1.3.2
   dTDPglucose ⇌ dTDP-galactose  (cytosol)
   Genes: ful:C4N20_01565 or ful:C4N20_09360

17. N-Acetylmuramoyl-Ala amidohydrolase, EC 3.5.1.28
   N-Acetylmuramoyl-Ala + H2O ⇌ N-Acetyl-D-muramoate + L-Alanine  (cytosol)
   Genes: fnu:FN0164 or ful:C4N20_15750 or ful:C4N20_07305 or srq:SR187_6300

18. tRNA-guanine:queuine tRNA-ribosyltransferase, EC 2.4.2.29
   Base Q + tRNA guanine ⇌ tRNA queuine + Guanine  (cytosol)
   Genes: ful:C4N20_16300 or psf:PSE_3210

19. 4-(phosphonooxy)threonine:NAD oxidoreductase, EC 1.1.1.262
   NAD + 4-(Phosphonooxy)-threonine → NADH + CO2 + 3-Amino-2-oxopropyl phosphate  (cytosol)
   Genes: rhk:Kim5_PC00514

20. NADH:(quinone-acceptor) oxidoreductase, EC 1.6.5.2
   Vitamin K + NADH + H+ ⇌ Reduced Vitamin K + NAD  (cytosol)
   Genes: fva:FV113G1_01850 or dat:HRM2_16600 or slim:SCL_2206 or bbp:BBPR_1114

21. Glycodeoxycholate amidohydrolase, EC 3.5.1.24
   Glycodeoxycholate + H2O ⇌ Deoxycholate + Glycine  (cytosol)
   Genes: ful:C4N20_09600

22. Taurodeoxycholate amidohydrolase, EC 3.5.1.24
   Taurodeoxycholate + H2O ⇌ Taurine + Deoxycholate  (cytosol)
   Genes: ful:C4N20_09600

23. 2-dehydro-L-idonate:NADP+ 5-oxidoreductase, EC 1.1.1.274
   2-Dehydro-D-galactonate + NADP ⇌ 2,5-diketo-D-gluconate + NADPH + H+  (cytosol)
   Genes: scx:AS200_10440 or pue:FV140_01070

24. 4-amino-4-deoxy-alpha-L-arabinopyranosyl ditrans,octacis-undecaprenyl phosphate:KDO2-lipid A 4-amino-4-deoxy-alpha-L-arabinopyranosyltransferase, EC 2.4.2.43
   kdo2-lipid a + Undecaprenyl phosphate alpha-L-Ara4N ⇌ alpha-Kdo-(2->4)-alpha-Kdo-(2->6)-[4-P-L-Ara4N]-lipid A + (2Z,6Z,10Z,14Z,18Z,22Z,26Z,30Z,34E,38E)-3,7,11,15,19,23,27,31,35,39,43-undecamethyltetratetraconta-2,6,10,14,18,22,26,30,34,38,42-undecaen-1-yl phosphate  (cytosol)
   Genes: alm:AO498_13515 or kdi:Krodi_1532 or dsa:Desal_2867

25. UDP-glucose:ditrans,octacis-undecaprenyl-phosphate glucose phosphotransferase, EC 2.7.8.31
   (2Z,6Z,10Z,14Z,18Z,22Z,26Z,30Z,34E,38E)-3,7,11,15,19,23,27,31,35,39,43-undecamethyltetratetraconta-2,6,10,14,18,22,26,30,34,38,42-undecaen-1-yl phosphate + UDP-glucose ⇌ alpha-D-Glucopyranosyl-diphospho-ditrans,octacis-undecaprenol + UMP  (cytosol)
   Genes: btho:Btheta7330_02882 or psu:Psesu_2996 or boa:Bovatus_00228 or pbor:BSF38_00473 or bfs:BF9343_2695

26. Undecaprenyl Phosphate-Alpha-L-Ara4N Transferase, EC 2.4.2.43
   Lipid IV(A) + Undecaprenyl phosphate alpha-L-Ara4N ⇌ Lipid IIA + (2Z,6Z,10Z,14Z,18Z,22Z,26Z,30Z,34E,38E)-3,7,11,15,19,23,27,31,35,39,43-undecamethyltetratetraconta-2,6,10,14,18,22,26,30,34,38,42-undecaen-1-yl phosphate  (cytosol)
   Genes: alm:AO498_13515 or kdi:Krodi_1532 or dsa:Desal_2867

27. Undecaprenyl Phosphate-Alpha-L-Ara4N Transferase, EC 2.4.2.43
   kdo2-lipid iva + Undecaprenyl phosphate alpha-L-Ara4N ⇌ 4'-alpha-L-Ara4N-alpha-KDO-(2->4)-alpha-KDO-(2->6)-lipid IVA + (2Z,6Z,10Z,14Z,18Z,22Z,26Z,30Z,34E,38E)-3,7,11,15,19,23,27,31,35,39,43-undecamethyltetratetraconta-2,6,10,14,18,22,26,30,34,38,42-undecaen-1-yl phosphate  (cytosol)
   Genes: alm:AO498_13515 or kdi:Krodi_1532 or dsa:Desal_2867

28. (5-L-Glutamyl)-Peptide:Se-Methylselenocysteine 5-Glutamyltransferase, EC 2.3.2.2
   Se-Methylselenocysteine + (5-L-Glutamyl)-peptide ⇌ 5-L-Glutamyl-Se-methylselenocysteine + Peptide  (cytosol)
   Genes: ful:C4N20_10040 or ful:C4N20_09780 or ful:C4N20_10035 or ful:C4N20_00880

29. gamma-glutamyltranspeptidase family protein, EC 2.3.2.2
   Leukotriene C4 + H2O ⇌ LTD4 + 2-Aminoglutaric acid  (cytosol)
   Genes: ful:C4N20_10040 or ful:C4N20_09780 or ful:C4N20_10035 or ful:C4N20_00880

30. Gamma Glutamyl Beta Aminopropiononitrile Amidohydrolase
   2-Aminoglutaric acid + H+ + L-3-Cyanoalanine → gamma-Glutamyl-3-aminopropiononitrile + H2O + CO2  (cytosol)
   Genes: ful:C4N20_10040 or ful:C4N20_09780 or ful:C4N20_10035 or ful:C4N20_00880

31. precorrin-6Y C5,15-methyltransferase (decarboxylating), EC 2.1.1.132
   2 S-Adenosyl-L-methionine + Cobalt-precorrin 6B ⇌ Cobalt-precorrin 8 + CO2 + 2 S-Adenosyl-homocysteine + H+  (cytosol)
   Genes: ful:C4N20_15070 or ful:C4N20_15065

32. [enzyme]-S-sulfanylcysteine:tRNA-uridine sulfurtransferase(ATP-hydrolysing), EC 2.8.1.4
   tRNA uridine + C15812 + ATP ⇌ tRNA containing s2U + C15811 + PPi + AMP  (cytosol)
   Genes: ful:C4N20_00640 or ful:C4N20_15515 or ful:C4N20_03765 or rxy:Rxyl_1354

33. Udp Glucose Nad 6 Oxidoreductase
   H2O + NAD + UDP-glucose → NADH + 4 H+ + UDPglucuronate  (cytosol)
   Genes: ful:C4N20_11475

34. Alpha-D-Glucuronate:N-Acetyl-Beta-D-Galactosaminyl-(1->4)-Beta-D-Glucuronosyl-Proteoglycan 3-Beta-Glucuronosyltransferase, EC 2.4.1.226
   N-Acetyl-beta-D-galactosaminyl-(1->4)-beta-D- glucuronosylproteoglycan + UDPglucuronate ⇌ beta-D-Glucuronosyl-(1->3)-N-acetyl-beta-D-galactosaminyl-(1->4)- beta-D-glucuronosylproteoglycan + UDP  (cytosol)
   Genes: fbl:Fbal_0446 or aym:YM304_30210 or pmul:DR93_1611

35. Purine-Nucleoside:Phosphate Ribosyltransferase, EC 2.4.2.1
   Purine + Ribose 1-phosphate → Nebularine + Phosphate  (cytosol)
   Genes: ful:C4N20_07555

36. (FeFe)-hydrogenase, EC 1.12.7.2, 1.12.99.-
   2 H+ + 2 Reducedferredoxin ⇌ 2 Oxidizedferredoxin + H2  (cytosol)
   Genes: fva:FV113G1_17810 or dalk:DSCA_39340 or csep:CP523_07965 or dwd:DSCW_39420

37. Hydrogen-sulfide:ferredoxin oxidoreductase, EC 1.8.7.1
   7 H+ + Selenite + 6 Reducedferredoxin ⇌ 3 H2O + Selenide + 6 Oxidizedferredoxin  (cytosol)
   Genes: ful:C4N20_05420

38. Hydrogen selenide:NADP+ oxidoreductase, EC 1.8.1.2
   3 H2O + 3 NADPH + Selenide ⇌ 3 NADP + 10 H+ + Selenite  (cytosol)

39. rxn41598_c, EC 1.18.6.2
   40 H2O + 40 ATP + N2 + 12 Reduced-ferredoxins ⇌ 40 ADP + 40 Phosphate + 2 NH3 + 26 H+ + 3 H2 + 12 Oxidized-ferredoxins  (cytosol)

40. Nicotinate Nucleotide Pyrophosphate Phosphoribosyltransferase Carboxylating
   3 Quinolinate + H+ + 5 PRPP → 6 PPi + 13 CO + 3 Nicotinate ribonucleotide  (cytosol)
   Genes: ful:C4N20_03255

41. Fructokinase, EC 2.7.1.1, 2.7.1.4
   ATP + D-Fructose ⇌ ADP + H+ + D-fructose-6-phosphate  (cytosol)
   Genes: ful:C4N20_04685

42. ATP:N-acetyl-D-glucosamine 1-phosphotransferase, EC 2.7.1.162
   ATP + N-Acetyl-beta-D-glucosamine ⇌ 2-acetamido-2-deoxy-1-O-phosphonato-alpha-D-glucopyranose + ADP + H+  (cytosol)
   Genes: hhy:Halhy_3401 or rva:Rvan_3095

43. CTP:tRNA cytidylyltransferase, EC 2.7.7.72
   tRNA with a 3' cytidine + CTP ⇌ tRNA with a 3' CC + PPi + H+  (cytosol)
   Genes: jda:BW727_100661

44. ATP:tRNA adenylyltransferase, EC 2.7.7.72
   tRNA with a 3' CC + ATP ⇌ tRNA with a 3' CCA end + PPi + H+  (cytosol)
   Genes: jda:BW727_100661

45. Acetaldehyde oxime hydro-lyase, EC 4.99.1.5
   Aldoxime ⇌ H2O + R-CN  (cytosol)
   Genes: noh:G5V57_16060

46. glutathione-disulfide reductase, EC 1.8.1.7
   NADH + H+ + Oxidized glutathione ⇌ NAD + 2 GSH  (cytosol)
   Genes: llm:llmg_2331

47. UDP-N-acetyl-D-glucosamine:protein-O-beta-N-acetyl-D-glucosaminyl transferase, EC 2.4.1.255
   [Protein]-L-serine + UDP-N-acetylglucosamine ⇌ [Protein]-3-O-(N-acetyl-D-glucosaminyl)-L-serine + UDP  (cytosol)
   Genes: mfn:Ga0123462_2130 or app:CAP2UW1_1847

48. acetyl-CoA:phosphinothricin N-acetyltransferase, EC 2.3.1.183
   L-2-Amino-4-(hydroxymethylphosphinyl)butanoate + Acetyl-CoA ⇌ N-Acetylphinothricin + CoA + H+  (cytosol)
   Genes: vcy:IX92_06020

49. 6-Phospho-Beta-D-Glucosyl-(1->4)-D-Glucose 6-Phosphoglucohydrolase, EC 3.2.1.86
   cellobiose 6-phoshate + H2O ⇌ beta-D-Glucose + beta-D-Glucose 6-phosphate  (cytosol)
   Genes: ful:C4N20_06570 or ful:C4N20_08260

50. Cytochrome C Oxidase, EC 1.7.2.1, 1.9.3.1
   O2 + 4 H+ + 4 Cytochrome c2+ ⇌ 2 H2O + 4 Cytochrome c3+  (cytosol)
   Genes: hhy:Halhy_4875

51. Atp:L-Selenomethione S-Adenosyltransferase, EC 2.5.1.6
   H2O + ATP + Selenomethionine ⇌ Se-Adenosylselenomethionine + Phosphate + PPi + H+  (cytosol)
   Genes: ful:C4N20_01125

52. Aconitate Hydratase, Glyoxysome, EC 4.2.1.3
   Citrate ⇌ Isocitrate  (cytosol)
   Genes: hyf:DTO96_101282

53. Cyanoglycoside glucohydrolase, EC 3.2.1.21
   Cyanoglycoside + H2O ⇌ Cyanohydrin + D-Glucose  (cytosol)
   Genes: now:GBF35_11770

54. 3-Methyl-2-Oxobutanoate:Lipoamide Oxidoreductase(Decarboxylating And Acceptor-2-Methylpropanoylating), EC 1.2.4.4
   Lipoamide + H+ + 3-Methyl-2-oxobutanoate → S-(2-Methylpropionyl)-dihydrolipoamide + CO2  (cytosol)
   Genes: sta:STHERM_c19760

55. 2-oxoisovalerate dehydrogenase, putative / 3-methyl-2-oxobutanoate dehydrogenase, putative / branched-chain alpha-keto acid dehydrogenase E1 alpha subunit, putative, EC 1.2.4.4
   2-Oxo-3-methylvalerate + H+ + Lipoamide ⇌ S-(2-Methylbutanoyl)-dihydrolipoamide + CO2  (cytosol)
   Genes: sta:STHERM_c19760

56. Cellobiose 2-epimerase, EC 5.1.3.11
   beta-Cellobiose ⇌ D-Glucosyl-D-mannose  (cytosol)
   Genes: fbc:FB2170_14788

57. rxn03282, EC 1.1.1.1
   5beta-Cholestane-3alpha,7alpha,26-triol + NAD ⇌ 3alpha,7alpha-Dihydroxy-5beta-cholestan-26-al + NADH + H+  (cytosol)
   Genes: ajo:RZ95_07805

58. rxn11036
   H2O + ATP + CO2 + Dimethylacryloyl-CoA → 3-Methylglutaconyl-CoA + ADP + Phosphate + 2 H+  (cytosol)

59. diacylglycerol kinase (n-C16:0), EC 2.7.1.107
   1,2-Diacyl-sn-glycerol dihexadecanoyl + ATP ⇌ 1,2-dihexadecanoyl-sn-glycerol 3-phosphate + ADP  (cytosol)

60. Phospholipase A1 (phosphatidate, n-C16:0) (periplasm), EC 3.1.1.32
   H2O + 1,2-dihexadecanoyl-sn-glycerol 3-phosphate ⇌ 2-hexadecanoyl-sn-glycerol 3-phosphate + H+ + Palmitate  (cytosol)

61. Lysophospholipase L2 (2-acylglycerophosphotidate, n-C16:0), EC 3.1.1.5
   H2O + 2-hexadecanoyl-sn-glycerol 3-phosphate ⇌ 2 H+ + Glycerol-3-phosphate + Palmitate  (cytosol)

62. Lysophospholipase L1 (2-acylglycerophosphotidate, n-C18:0) (periplasm), EC 3.1.1.5
   H2O + 1-octadecanoyl-sn-glycerol 3-phosphate ⇌ H+ + Glycerol-3-phosphate + ocdca  (cytosol)

63. Phosphatidylglycerol synthase (n-C14:0), EC 2.7.8.5
   Glycerol-3-phosphate + CDP-1,2-ditetradecanoylglycerol ⇌ CMP + Phosphatidylglycerophosphate ditetradecanoyl  (cytosol)

64. Lipid composition
   0.005 Phosphatidylglycerophosphate ditetradecanoyl + 0.005 Phosphatidylglycerophosphate dihexadecanoyl + 0.005 Diglucosyl-1,2 dipalmitoylglycerol + 0.005 Monoglucosyl-1,2 dipalmitoylglycerol + 0.005 Phosphatidylglycerol dioctadecanoyl + 0.005 Diglucosyl-1,2 dimyristoylglycerol + 0.005 Monoglucosyl-1,2 dimyristoylglycerol → Lipid  (cytosol)

65. Phosphatidylglycerol synthase (n-C16:0), EC 2.7.8.5
   CDP-1,2-dihexadecanoylglycerol + Glycerol-3-phosphate ⇌ CMP + Phosphatidylglycerophosphate dihexadecanoyl  (cytosol)

66. Lysophospholipase L2 (2-acylglycerophosphotidate, n-C14:0), EC 3.1.1.5
   H2O + 2-tetradecanoyl-sn-glycerol 3-phosphate ⇌ 2 H+ + Glycerol-3-phosphate + Myristic acid  (cytosol)

67. Phospholipase A1 (phosphatidate, n-C14:0) (periplasm), EC 3.1.1.32
   1,2-ditetradecanoyl-sn-glycerol 3-phosphate + H2O ⇌ Myristic acid + 2-tetradecanoyl-sn-glycerol 3-phosphate + H+  (cytosol)

68. Phospholipase A2 (phosphatidate, n-C18:0) (periplasm), EC 3.1.1.4
   H2O + 1,2-dioctadecanoyl-sn-glycerol 3-phosphate ⇌ ocdca + 1-octadecanoyl-sn-glycerol 3-phosphate + 2 H+  (cytosol)

69. CDP-Diacylglycerol pyrophostatase (n-C16:0), EC 3.6.1.26
   CDP-1,2-dihexadecanoylglycerol + H2O ⇌ CMP + H+ + 1,2-dihexadecanoyl-sn-glycerol 3-phosphate  (cytosol)

70. Fatty acid oxidation (tetradecanoate)
   6 NADH + PPi + AMP + 7 Acetyl-CoA + 7 H+ + 6 FADH2 → 6 H2O + ATP + 6 NAD + 7 CoA + 6 FAD + Myristic acid  (cytosol)

71. Sodium Pump, EC 3.6.3.9, 7.2.2.l
   2 K+ [extracellular] + 3 Na+ [extracellular] + H2O [extracellular] + ATP [cytosol] ⇌ 2 K+ [cytosol] + 3 Na+ [cytosol] + ADP [cytosol] + Phosphate [cytosol] + H+ [cytosol]

72. CDP-Diacylglycerol pyrophostatase (n-C14:0), EC 3.6.1.26
   CDP-1,2-ditetradecanoylglycerol + H2O ⇌ CMP + H+ + 1,2-ditetradecanoyl-sn-glycerol 3-phosphate  (cytosol)

73. diacylglycerol kinase (n-C14:0), EC 2.7.1.107
   1,2-Diacyl-sn-glycerol ditetradecanoyl + ATP ⇌ ADP + 1,2-ditetradecanoyl-sn-glycerol 3-phosphate  (cytosol)

74. palmitoyl-UDP-glucosyltransferase (monoglucosyl)
   UDP-glucose + 1,2-Diacyl-sn-glycerol dihexadecanoyl ⇌ UDP + Monoglucosyl-1,2 dipalmitoylglycerol  (cytosol)

75. palmitoyl-UDP-glucosyltransferase (diglucosyl)
   UDP-glucose + Monoglucosyl-1,2 dipalmitoylglycerol ⇌ UDP + Diglucosyl-1,2 dipalmitoylglycerol  (cytosol)

76. DNA replication
   dATP + 0.5 dCTP + TTP + 0.5 dGTP + 4 ATP + H2O → DNA replication + 4 ADP + 4 Phosphate + PPi  (cytosol)

77. RXN-10033
   NH3 + H+ + 5-Dehydroquinate → 4 H2O + ABEE  (cytosol)

78. Cofactor Pool
   0.005 Mn2+ + 0.005 BIOT + 0.005 PAN + 0.005 Pyridoxol + 0.005 Folate + 0.005 Nicotinamide + 0.005 ABEE + 0.005 Riboflavin + 0.005 Thiamin + 0.005 Co2+ + 0.005 Mg + 0.005 Na+ + 0.005 Ca2+ + 0.005 Fe2+ + 0.005 K+ + 0.005 Cl- + 0.005 Acetyl-CoA + 0.0005 CoA + 0.0005 FAD + 0.005 NAD + 0.005 NADH + 0.005 NADP + 0.005 NADPH + 0.005 ATP + 0.005 ADP + 0.5 Phosphate + 0.005 PPi + 0.005 GTP + 0.005 GDP → Cofactor Pool  (cytosol)

79. RNA transcription
   0.5 CTP + 0.5 UTP + 2 ATP + 0.5 GTP + H2O → RNA transcription + 2 ADP + 2 Phosphate + PPi  (cytosol)

80. Fatty acid oxidation (octadecanoate)
   8 NADH + PPi + AMP + 9 Acetyl-CoA + 9 H+ + 8 FADH2 → 8 H2O + ATP + 8 NAD + 9 CoA + 8 FAD + ocdca  (cytosol)

81. myristoyl-UDP-glucosyltransferase (monoglucosyl)
   UDP-glucose + 1,2-Diacyl-sn-glycerol ditetradecanoyl ⇌ UDP + Monoglucosyl-1,2 dimyristoylglycerol  (cytosol)

82. myristoyl-UDP-glucosyltransferase (diglucosyl)
   Monoglucosyl-1,2 dimyristoylglycerol + UDP-glucose ⇌ Diglucosyl-1,2 dimyristoylglycerol + UDP  (cytosol)

83. Fatty acid oxidation (n-C16:0)
   7 NADH + PPi + AMP + 8 Acetyl-CoA + 8 H+ + 7 FADH2 → 7 H2O + ATP + 7 NAD + 8 CoA + 7 FAD + Palmitate  (cytosol)

84. Acetyl-Coa Carboxylase (Biotin-Dependent), EC 6.4.1.2
   Carboxybiotin-carboxyl-carrier protein + Acetyl-CoA ⇌ Holo-[carboxylase] + Malonyl-CoA  (cytosol)
   Genes: ful:C4N20_02755 or ful:C4N20_02750

85. biotin carboxylase, EC 6.3.4.14
   ATP + H2CO3 + Holo-[carboxylase] ⇌ ADP + Phosphate + H+ + Carboxybiotin-carboxyl-carrier protein  (cytosol)
   Genes: ful:C4N20_09255

86. cardiolipin hydrolase (periplasm, n-C18:0)
   cardiolipin tetraoctadecanoyl + H2O ⇌ 1,2-dioctadecanoyl-sn-glycerol 3-phosphate + Phosphatidylglycerol dioctadecanoyl  (cytosol)

87. cardiolipin synthase (periplasmic, n-C18:0)
   2 Phosphatidylglycerol dioctadecanoyl ⇌ Glycerol + cardiolipin tetraoctadecanoyl  (cytosol)